One subsystem of blankName (saracardoso/Metabolic_Models), a genome-scale metabolic model of Homo sapiens: 572 reactions and 55 genes (part 2 of 4).

146. 6CSMVitr
   6'-beta-carboxy-simvastatin-lactone form [cytosol] → 6'-beta-carboxy-simvastatin-lactone form [endoplasmic reticulum] Closed in the default model.

147. 6HMSMVitr
   6'-beta-hydroxy-methyl-simvastatin-lactone form [cytosol] → 6'-beta-hydroxy-methyl-simvastatin-lactone form [endoplasmic reticulum] Closed in the default model.

148. 6OHFVSitr
   6-hydroxy-fluvastatin [cytosol] → 6-hydroxy-fluvastatin [endoplasmic reticulum] Closed in the default model.

149. 6OHFVSGLUitr
   6-hydroxy-fluvastatin-glucuronide [cytosol] → 6-hydroxy-fluvastatin-glucuronide [endoplasmic reticulum] Closed in the default model.

150. AM1ACCSitr
   AM1Ac (cyclosporine) [cytosol] → AM1Ac (cyclosporine) [endoplasmic reticulum] Closed in the default model.

151. AM1CGLCitr
   AM1c-glucuronide (cyclosporine) [cytosol] → AM1c-glucuronide (cyclosporine) [endoplasmic reticulum] Closed in the default model.

152. CARIBUPGLU_Sitr
   S-carboxy ibuprofen glucuronide [cytosol] → S-carboxy ibuprofen glucuronide [endoplasmic reticulum] Closed in the default model.

153. CRVSM31itr
   cerivastatin-M31 [cytosol] → cerivastatin-M31 [endoplasmic reticulum] Closed in the default model.

154. DEOXFVSitx
   deoxy-fluvastatin-dinor [cytosol] → deoxy-fluvastatin-dinor [peroxisome] Closed in the default model.

155. DESFVSitr
   N-desisopropyl-fluvastatin [cytosol] → N-desisopropyl-fluvastatin [endoplasmic reticulum] Closed in the default model.

156. EPOXTACitr
   31-O-Desmethyl,19-Hydroxy,37, 39-Epoxy-tacrolimus [cytosol] → 31-O-Desmethyl,19-Hydroxy,37, 39-Epoxy-tacrolimus [endoplasmic reticulum] Closed in the default model.

157. FVSTETitr
   des-isopropyl-dihydro-fluvastatin-tetranor [cytosol] → des-isopropyl-dihydro-fluvastatin-tetranor [endoplasmic reticulum] Closed in the default model.

158. glucuronidation of des-isopropyl-dihydro-fluvastatin-tetranor
   UDP-glucuronate + des-isopropyl-dihydro-fluvastatin-tetranor → H+ + UDP + des-isopropyl-dihydro-fluvastatin-tetranor-glucuronide  (endoplasmic reticulum)
   Evidence: PMID 8104114 Closed in the default model.

159. FVSTETGLUitr
   des-isopropyl-dihydro-fluvastatin-tetranor-glucuronide [cytosol] → des-isopropyl-dihydro-fluvastatin-tetranor-glucuronide [endoplasmic reticulum] Closed in the default model.

160. GLC3MEACPitr
   glucuronide-conjugate of 3-methoxy-acetaminophen [cytosol] → glucuronide-conjugate of 3-methoxy-acetaminophen [endoplasmic reticulum] Closed in the default model.

161. GTACMPitr
   glucuronide-thiomethyl-acetaminophen conjugate [cytosol] → glucuronide-thiomethyl-acetaminophen conjugate [endoplasmic reticulum] Closed in the default model.

162. LSTN1GLUCitr
   Losartan-N1-glucuronide [cytosol] → Losartan-N1-glucuronide [endoplasmic reticulum] Closed in the default model.

163. LSTNM1itr
   Losartan-M1 [cytosol] → Losartan-M1 [endoplasmic reticulum] Closed in the default model.

164. LSTNM2itr
   Losartan-M2 [cytosol] → Losartan-M2 [endoplasmic reticulum] Closed in the default model.

165. LSTNM4itr
   Losartan-M4 (glucuronide derivative) [cytosol] → Losartan-M4 (glucuronide derivative) [endoplasmic reticulum] Closed in the default model.

166. LSTNM5itr
   Losartan-M5 [cytosol] → Losartan-M5 [endoplasmic reticulum] Closed in the default model.

167. NDERSVitr
   N-desmethyl-rosuvastatin [cytosol] → N-desmethyl-rosuvastatin [endoplasmic reticulum] Closed in the default model.

168. PTVSTM3itr
   pitavastatin-M3 [cytosol] → pitavastatin-M3 [endoplasmic reticulum] Closed in the default model.

169. RSVLACitr
   rosuvastatin-5S-lactone [cytosol] → rosuvastatin-5S-lactone [endoplasmic reticulum] Closed in the default model.

170. TMDM3itr
   Torasemide-M3 [cytosol] → Torasemide-M3 [endoplasmic reticulum] Closed in the default model.

171. TMDM5itr
   Torasemide-M5 [cytosol] → Torasemide-M5 [endoplasmic reticulum] Closed in the default model.

172. TSACMGLUCitr
   thiomethyl-sulphoxide-acetaminophen-glucuronide [cytosol] → thiomethyl-sulphoxide-acetaminophen-glucuronide [endoplasmic reticulum] Closed in the default model.

173. H2O2itr
   H2O2 [endoplasmic reticulum] → H2O2 [cytosol]
   MetaNetX MNXR98640 Closed in the default model.

174. UDPRIBc
   H2O + NAD+ + UDP-glucuronate → CO2 + NADH + udp-ribose  (cytosol) Closed in the default model.

175. PAPSitr
   PAPS [endoplasmic reticulum] → PAPS [cytosol] Closed in the default model.

176. sulphation of acetaminophen in hepatocytes, EC 2.8.2.1
   PAPS + acetaminophen/paracetamol → H+ + PAP + sulphate-conjugate-acetaminophen  (cytosol)
   Genes: SULT1A1
   Evidence: PMID 2088871, 11535246, 9194521, 11215692 Closed in the default model.

177. efflux of acetaminophen-sulphate into hepatic vein
   ATP [cytosol] + H2O [cytosol] + sulphate-conjugate-acetaminophen [cytosol] → ADP [cytosol] + H+ [cytosol] + Pi [cytosol] + sulphate-conjugate-acetaminophen [extracellular]
   Genes: ABCC3 or ABCC4
   Evidence: PMID 17640958 Closed in the default model.

178. conjugation of cyclosporine with sulphate for excretion in hepatocytes
   PAPS + cyclosporine → H+ + PAP + cyclosporine-sulphate  (cytosol)
   Evidence: PMID 8361996 Closed in the default model.

179. efflux of cyclosporine-sulphate into bile
   ATP [cytosol] + H2O [cytosol] + cyclosporine-sulphate [cytosol] → ADP [cytosol] + H+ [cytosol] + Pi [cytosol] + cyclosporine-sulphate [extracellular]
   Evidence: PMID 8361996, 8595701, 3276417, 1788988 Closed in the default model.

180. efflux of cyclosporine-sulphate into hepatic vein
   cyclosporine-sulphate [cytosol] → cyclosporine-sulphate [extracellular]
   Evidence: PMID 8361996, 8595701, 3276417, 1788988 Closed in the default model.

181. sulphation of thiomethyl-acetaminophen conjugate in hepatocytes
   PAPS + thiomethyl-conjugate-acetaminophen → H+ + PAP + sulphate-conjugate of thiomethyl-acetaminophen  (cytosol)
   Evidence: PMID 1026559 Closed in the default model.

182. efflux of sulphate-thiomethyl-acetaminophen conjugate into hepatic vein
   ATP [cytosol] + H2O [cytosol] + sulphate-conjugate of thiomethyl-acetaminophen [cytosol] → ADP [cytosol] + H+ [cytosol] + Pi [cytosol] + sulphate-conjugate of thiomethyl-acetaminophen [extracellular]
   Evidence: PMID 1026559, 11215692 Closed in the default model.

183. sulphation of thiomethyl-sulphoxide-conjugate of acetaminophen in hepatocytes
   PAPS + thiomethyl-sulphoxide-conjugate-acetaminophen → H+ + PAP + thiomethyl-sulphoxide-acetaminophen-sulphate  (cytosol)
   Evidence: PMID 1026559 Closed in the default model.

184. efflux of thiomethyl-sulphoxide-acetaminophen-sulphate into hepatic vein
   ATP [cytosol] + H2O [cytosol] + thiomethyl-sulphoxide-acetaminophen-sulphate [cytosol] → ADP [cytosol] + H+ [cytosol] + Pi [cytosol] + thiomethyl-sulphoxide-acetaminophen-sulphate [extracellular]
   Evidence: PMID 1026559, 11215692 Closed in the default model.

185. oxidation of tacrolimus in hepatocytes, EC 1.14.13.-, 1.14.14.1
   H+ + NADPH + O2 + Tacrolimus → H2O + NADP+ + 12-HT or M-VI, 12-hydroxy tacrolimus  (endoplasmic reticulum)
   Genes: CYP3A5 or CYP3A4
   Evidence: PMID 16501005, 12190331, 7536652, 1382896, 17965516 Closed in the default model.

186. 12HTACRitr
   12-HT or M-VI, 12-hydroxy tacrolimus [endoplasmic reticulum] → 12-HT or M-VI, 12-hydroxy tacrolimus [cytosol] Closed in the default model.

187. efflux of 12-hydroxy tacrolimus into intestinal lumen by ABC transporter
   ATP [cytosol] + H2O [cytosol] + 12-HT or M-VI, 12-hydroxy tacrolimus [cytosol] → ADP [cytosol] + H+ [cytosol] + Pi [cytosol] + 12-HT or M-VI, 12-hydroxy tacrolimus [extracellular]
   Evidence: PMID 12190331 Closed in the default model.

188. exit of 12-hydroxy tacrolimus into portal blood
   12-HT or M-VI, 12-hydroxy tacrolimus [cytosol] → 12-HT or M-VI, 12-hydroxy tacrolimus [extracellular]
   Evidence: PMID 12676880, 8732283, 12676880 Closed in the default model.

189. demethylation of 13-O-desmethyl-tacrolimus to 13,31-O-Didesmethyl-tacrolimus in hepatocytes
   H+ + SAH + 13-O-desmethyl tacrolimus, 13-DMT or M-I → SAM + 13,31-O-Didesmethyl-tacrolimus  (endoplasmic reticulum)
   Evidence: PMID 12190331, 7536652, 17965516 Closed in the default model.

190. 13HTACRitr
   13,31-O-Didesmethyl-tacrolimus [endoplasmic reticulum] → 13,31-O-Didesmethyl-tacrolimus [cytosol] Closed in the default model.

191. efflux of 13,31-O-Didesmethyl-tacrolimus into bile
   ATP [cytosol] + H2O [cytosol] + 13,31-O-Didesmethyl-tacrolimus [cytosol] → ADP [cytosol] + H+ [cytosol] + Pi [cytosol] + 13,31-O-Didesmethyl-tacrolimus [extracellular]
   Evidence: PMID 10348790, 17965516, 12190331, 7534100 Closed in the default model.

192. exit of 13,31-O-Didesmethyl-tacrolimus into hepatic vein
   13,31-O-Didesmethyl-tacrolimus [cytosol] → 13,31-O-Didesmethyl-tacrolimus [extracellular]
   Evidence: PMID 10348790, 17965516, 12190331, 7534100 Closed in the default model.

193. demethylation of 31-O-desmethyl-tacrolimus to 13,31-O-Didesmethyl-tacrolimus in hepatocytes
   H+ + SAH + 31-DMT or M-II, 31-O-desmethyl tacrolimus → SAM + 13,31-O-Didesmethyl-tacrolimus  (endoplasmic reticulum)
   Evidence: PMID 12190331, 7536652, 17965516 Closed in the default model.

194. demthylation of tacrolimus to 13-O-desmethyl tacrolimus in hepatocytes
   H+ + SAH + Tacrolimus → SAM + 13-O-desmethyl tacrolimus, 13-DMT or M-I  (endoplasmic reticulum)
   Evidence: PMID 16501005, 12190331, 7536652, 1382896 Closed in the default model.

195. demthylation of 13-O-desmethyl tacrolimus to 13,15-O-didesmethyl tacrolimus in hepatocytes
   H+ + SAH + 13-O-desmethyl tacrolimus, 13-DMT or M-I → SAM + 13,15-O-didesmethyl tacrolimus  (endoplasmic reticulum)
   Evidence: PMID 16501005, 12190331, 7536652, 1382896 Closed in the default model.

196. 1513TACRitr
   13,15-O-didesmethyl tacrolimus [endoplasmic reticulum] → 13,15-O-didesmethyl tacrolimus [cytosol] Closed in the default model.

197. efflux of 13,15-O-didesmethyl tacrolimus into intestinal lumen by ABC transporter
   ATP [cytosol] + H2O [cytosol] + 13,15-O-didesmethyl tacrolimus [cytosol] → ADP [cytosol] + H+ [cytosol] + Pi [cytosol] + 13,15-O-didesmethyl tacrolimus [extracellular]
   Evidence: PMID 12190331 Closed in the default model.

198. exit of 13,15-O-didesmethyl tacrolimus into portal blood
   13,15-O-didesmethyl tacrolimus [cytosol] → 13,15-O-didesmethyl tacrolimus [extracellular]
   Evidence: PMID 12676880, 8732283, 12676880 Closed in the default model.

199. 13DMTitr
   13-O-desmethyl tacrolimus, 13-DMT or M-I [endoplasmic reticulum] → 13-O-desmethyl tacrolimus, 13-DMT or M-I [cytosol] Closed in the default model.

200. efflux of 13-O-desmethyl tacrolimus into intestinal lumen by ABC transporter
   ATP [cytosol] + H2O [cytosol] + 13-O-desmethyl tacrolimus, 13-DMT or M-I [cytosol] → ADP [cytosol] + H+ [cytosol] + Pi [cytosol] + 13-O-desmethyl tacrolimus, 13-DMT or M-I [extracellular]
   Evidence: PMID 12190331 Closed in the default model.

201. exit of 13-O-desmethyl tacrolimus into portal blood
   13-O-desmethyl tacrolimus, 13-DMT or M-I [cytosol] → 13-O-desmethyl tacrolimus, 13-DMT or M-I [extracellular]
   Evidence: PMID 12676880, 8732283, 12676880 Closed in the default model.

202. oxidation of 4-OH-midazolam to 1,4-Dihydroxy-midazolam in hepatocytes, EC 1.14.13.-, 1.14.14.1
   H+ + NADPH + O2 + 4-OH-midazolam → H2O + NADP+ + 1,4-Dihydroxy-midazolam  (endoplasmic reticulum)
   Genes: CYP3A5 or CYP3A4
   Evidence: PMID 8689807, 3196361, 8185679, 18256203, 17635335 Closed in the default model.

203. 14HMDZitr
   1,4-Dihydroxy-midazolam [endoplasmic reticulum] → 1,4-Dihydroxy-midazolam [cytosol] Closed in the default model.

204. efflux of 1,4-Dihydroxy-midazolam into hepatic vein
   1,4-Dihydroxy-midazolam [cytosol] → 1,4-Dihydroxy-midazolam [extracellular]
   Evidence: PMID 18256203, 7199324 Closed in the default model.

205. oxidation of 1-OH-midazolam to 1,4-Dihydroxy-midazolam in hepatocytes, EC 1.14.13.-, 1.14.14.1
   H+ + NADPH + O2 + 1'-OH-midazolam → H2O + NADP+ + 1,4-Dihydroxy-midazolam  (endoplasmic reticulum)
   Genes: CYP3A5 or CYP3A4
   Evidence: PMID 8689807, 3196361, 8185679, 18256203, 17635335 Closed in the default model.

206. demthylation of 15-O-desmethyl tacrolimus to 13,15-O-didesmethyl tacrolimus in hepatocytes
   H+ + SAH + 15-DMT or M-III, 15-O-desmethyl tacrolimus → SAM + 13,15-O-didesmethyl tacrolimus  (endoplasmic reticulum)
   Evidence: PMID 12190331, 7536652, 17965516 Closed in the default model.

207. demethylation of 15-O-desmethyl tacrolimus to 15, 31-O-Didesmethyl-tacrolimus in hepatocytes
   H+ + SAH + 15-DMT or M-III, 15-O-desmethyl tacrolimus → SAM + 15,31-O-Didesmethyl-tacrolimus  (endoplasmic reticulum)
   Evidence: PMID 12190331, 7536652, 17965516 Closed in the default model.

208. 1531TACRitr
   15,31-O-Didesmethyl-tacrolimus [endoplasmic reticulum] → 15,31-O-Didesmethyl-tacrolimus [cytosol] Closed in the default model.

209. efflux of 15, 31-O-Didesmethyl-tacrolimus into bile
   ATP [cytosol] + H2O [cytosol] + 15,31-O-Didesmethyl-tacrolimus [cytosol] → ADP [cytosol] + H+ [cytosol] + Pi [cytosol] + 15,31-O-Didesmethyl-tacrolimus [extracellular]
   Evidence: PMID 10348790, 17965516, 12190331, 7534100 Closed in the default model.

210. exit of 15, 31-O-Didesmethyl-tacrolimus into hepatic vein
   15,31-O-Didesmethyl-tacrolimus [cytosol] → 15,31-O-Didesmethyl-tacrolimus [extracellular]
   Evidence: PMID 10348790, 17965516, 12190331, 7534100 Closed in the default model.

211. demethylation of 31-O-desmethyl tacrolimus to 15, 31-O-Didesmethyl-tacrolimus in hepatocytes
   H+ + SAH + 31-DMT or M-II, 31-O-desmethyl tacrolimus → SAM + 15,31-O-Didesmethyl-tacrolimus  (endoplasmic reticulum)
   Evidence: PMID 12190331, 7536652, 17965516 Closed in the default model.

212. demethylation of tacrolimus to 15-O-desmethyl tacrolimus in hepatocytes
   H+ + SAH + Tacrolimus → SAM + 15-DMT or M-III, 15-O-desmethyl tacrolimus  (endoplasmic reticulum)
   Evidence: PMID 16501005, 12190331, 7536652, 1382896 Closed in the default model.

213. 15DMTitr
   15-DMT or M-III, 15-O-desmethyl tacrolimus [endoplasmic reticulum] → 15-DMT or M-III, 15-O-desmethyl tacrolimus [cytosol] Closed in the default model.

214. efflux of 15-O-desmethyl tacrolimus into intestinal lumen by ABC transporter
   ATP [cytosol] + H2O [cytosol] + 15-DMT or M-III, 15-O-desmethyl tacrolimus [cytosol] → ADP [cytosol] + H+ [cytosol] + Pi [cytosol] + 15-DMT or M-III, 15-O-desmethyl tacrolimus [extracellular]
   Evidence: PMID 12190331 Closed in the default model.

215. exit of 15-O-desmethyl tacrolimus into portal blood
   15-DMT or M-III, 15-O-desmethyl tacrolimus [cytosol] → 15-DMT or M-III, 15-O-desmethyl tacrolimus [extracellular]
   Evidence: PMID 12676880, 8732283, 12676880 Closed in the default model.

216. glucuronidation of 1-OH-midazolam in enterocytes
   UDP-glucuronate + 1'-OH-midazolam → H+ + UDP + 1'-OH-midazolam-glucuronide  (endoplasmic reticulum)
   Genes: UGT2B4 or UGT2B7 or UGT1A4
   Evidence: PMID 17998299 Closed in the default model.

217. 1HMDGLUCitr
   1'-OH-midazolam-glucuronide [endoplasmic reticulum] → 1'-OH-midazolam-glucuronide [cytosol] Closed in the default model.

218. oxidation of midazolam to 1-OH-midazolam in hepatocytes, EC 1.14.13.-, 1.14.14.1
   H+ + NADPH + O2 + Midazolam → H2O + NADP+ + 1'-OH-midazolam  (endoplasmic reticulum)
   Genes: CYP3A5 or CYP3A4
   Evidence: PMID 8689807, 3196361, 8185679, 18256203, 17635335 Closed in the default model.

219. 1OHMDZitr
   1'-OH-midazolam [endoplasmic reticulum] → 1'-OH-midazolam [cytosol] Closed in the default model.

220. efflux of 1-OH-midazolam into portal blood
   1'-OH-midazolam [cytosol] → 1'-OH-midazolam [extracellular]
   Evidence: PMID 17498391 Closed in the default model.

221. conversion of 2-hydroxy-atorvastatin-acid to its lactone form in hepatocytes
   ATP + 2-hydroxy-atorvastatin-acid / ortho-hydroxy-atorvastatin acid → AMP + PPi + 2-hydroxy-atorvastatin-lactone / ortho-hydroxy-atorvastatin lactone  (cytosol)
   Evidence: PMID 11038166, 14531725, 11950779 Closed in the default model.

222. conversion of 2-hydroxy-atorvastatin-lactone to its acid form in hepatocytes, EC 3.1.1.2
   H2O + 2-hydroxy-atorvastatin-lactone / ortho-hydroxy-atorvastatin lactone → H+ + 2-hydroxy-atorvastatin-acid / ortho-hydroxy-atorvastatin acid  (cytosol)
   Genes: PON3
   Evidence: PMID 11038166, 14531725, 11950779 Closed in the default model.

223. efflux of 2-hydroxy-atorvastatin-acid into bile
   ATP [cytosol] + H2O [cytosol] + 2-hydroxy-atorvastatin-acid / ortho-hydroxy-atorvastatin acid [cytosol] → ADP [cytosol] + H+ [cytosol] + Pi [cytosol] + 2-hydroxy-atorvastatin-acid / ortho-hydroxy-atorvastatin acid [extracellular]
   Genes: ABCC2 or ABCB1
   Evidence: PMID 17470524, 16258024 Closed in the default model.

224. uptake of 2-hydroxy-atorvastatin-acid into hepatocytes
   HCO3- [cytosol] + 2-hydroxy-atorvastatin-acid / ortho-hydroxy-atorvastatin acid [extracellular] → HCO3- [extracellular] + 2-hydroxy-atorvastatin-acid / ortho-hydroxy-atorvastatin acid [cytosol]
   Genes: SLCO1B1 or SLCO2B1 Closed in the default model.

225. efflux of 2-hydroxy-atorvastatin-acid into portal blood
   2-hydroxy-atorvastatin-acid / ortho-hydroxy-atorvastatin acid [cytosol] → 2-hydroxy-atorvastatin-acid / ortho-hydroxy-atorvastatin acid [extracellular]
   Evidence: PMID 14531725, 9804052, 12036392, 18720283 Closed in the default model.

226. efflux of 2-hydroxy-atorvastatin-lactone into bile
   ATP [cytosol] + H2O [cytosol] + 2-hydroxy-atorvastatin-lactone / ortho-hydroxy-atorvastatin lactone [cytosol] → ADP [cytosol] + H+ [cytosol] + Pi [cytosol] + 2-hydroxy-atorvastatin-lactone / ortho-hydroxy-atorvastatin lactone [extracellular]
   Genes: ABCC2 or ABCB1
   Evidence: PMID 17470524, 16258024 Closed in the default model.

227. uptake of 2-hydroxy-atorvastatin-lactone into hepatocytes
   HCO3- [cytosol] + 2-hydroxy-atorvastatin-lactone / ortho-hydroxy-atorvastatin lactone [extracellular] → HCO3- [extracellular] + 2-hydroxy-atorvastatin-lactone / ortho-hydroxy-atorvastatin lactone [cytosol]
   Genes: SLCO1B1 or SLCO2B1 Closed in the default model.

228. efflux of 2-hydroxy-atorvastatin-lactone into portal blood
   2-hydroxy-atorvastatin-lactone / ortho-hydroxy-atorvastatin lactone [cytosol] → 2-hydroxy-atorvastatin-lactone / ortho-hydroxy-atorvastatin lactone [extracellular]
   Evidence: PMID 14531725, 9804052, 12036392, 18720283 Closed in the default model.

229. glucuronidation of 2-hydroxy-atorvastatin-acid in hepatocytes, EC 2.4.1.17
   UDP-glucuronate + 2-hydroxy-atorvastatin-acid / ortho-hydroxy-atorvastatin acid → UDP + 2-hydroxy-atorvastatin-acyl-glucuronide  (endoplasmic reticulum)
   Genes: UGT1A3 or UGT1A4
   Evidence: PMID 17470524, 16258024 Closed in the default model.

230. 2HATVACIDGLUCitr
   2-hydroxy-atorvastatin-acyl-glucuronide [endoplasmic reticulum] → 2-hydroxy-atorvastatin-acyl-glucuronide [cytosol] Closed in the default model.

231. efflux of 2-hydroxy-atorvastatin-acyl-glucuronide into bile
   ATP [cytosol] + H2O [cytosol] + 2-hydroxy-atorvastatin-acyl-glucuronide [cytosol] → ADP [cytosol] + H+ [cytosol] + Pi [cytosol] + 2-hydroxy-atorvastatin-acyl-glucuronide [extracellular]
   Genes: ABCC2 or ABCB1
   Evidence: PMID 17470524, 16258024 Closed in the default model.

232. oxidation of atorvastatin acid to 2-hydroxy-atorvastatin-acid in hepatocytes, EC 1.14.13.-, 1.14.14.1
   H+ + NADPH + O2 + atorvastatin-acid → H2O + NADP+ + 2-hydroxy-atorvastatin-acid / ortho-hydroxy-atorvastatin acid  (endoplasmic reticulum)
   Genes: CYP3A5 or CYP2C8 or CYP3A4
   Evidence: PMID 14531725, 9804052, 12036392, 15998357, 16388406, 18720283 Closed in the default model.

233. 2HATVACIDitr
   2-hydroxy-atorvastatin-acid / ortho-hydroxy-atorvastatin acid [endoplasmic reticulum] → 2-hydroxy-atorvastatin-acid / ortho-hydroxy-atorvastatin acid [cytosol] Closed in the default model.

234. glucuronidation of 2-hydroxy-atorvastatin-lactone in hepatocytes, EC 2.4.1.17
   UDP-glucuronate + 2-hydroxy-atorvastatin-lactone / ortho-hydroxy-atorvastatin lactone → H+ + UDP + 2-hydroxy-atorvastatin-lactone-glucuronide  (endoplasmic reticulum)
   Genes: UGT1A3 or UGT1A4
   Evidence: PMID 17470524, 16258024 Closed in the default model.

235. 2HATVLACGLUCitr
   2-hydroxy-atorvastatin-lactone-glucuronide [endoplasmic reticulum] → 2-hydroxy-atorvastatin-lactone-glucuronide [cytosol] Closed in the default model.

236. efflux of 2-hydroxy-atorvastatin-lactone-glucuronide into bile
   ATP [cytosol] + H2O [cytosol] + 2-hydroxy-atorvastatin-lactone-glucuronide [cytosol] → ADP [cytosol] + H+ [cytosol] + Pi [cytosol] + 2-hydroxy-atorvastatin-lactone-glucuronide [extracellular]
   Genes: ABCC2 or ABCB1
   Evidence: PMID 17470524, 16258024 Closed in the default model.

237. oxidation of atorvastatin lactone to 2-hydroxy-atorvastatin-lactone in hepatocytes, EC 1.14.13.-, 1.14.14.1
   H+ + NADPH + O2 + atorvastatin-lactone → H2O + NADP+ + 2-hydroxy-atorvastatin-lactone / ortho-hydroxy-atorvastatin lactone  (endoplasmic reticulum)
   Genes: CYP3A5 or CYP3A4
   Evidence: PMID 14531725, 9804052, 12036392, 15998357, 16388406, 18720283 Closed in the default model.

238. demethylation of tacrolimus to 31-O-desmethyl tacrolimus in hepatocytes
   H+ + SAH + Tacrolimus → SAM + 31-DMT or M-II, 31-O-desmethyl tacrolimus  (endoplasmic reticulum)
   Evidence: PMID 16501005, 12190331, 7536652, 1382896 Closed in the default model.

239. 31DMTitr
   31-DMT or M-II, 31-O-desmethyl tacrolimus [endoplasmic reticulum] → 31-DMT or M-II, 31-O-desmethyl tacrolimus [cytosol] Closed in the default model.

240. efflux of 31-O-desmethyl tacrolimus into intestinal lumen by ABC transporter
   ATP [cytosol] + H2O [cytosol] + 31-DMT or M-II, 31-O-desmethyl tacrolimus [cytosol] → ADP [cytosol] + H+ [cytosol] + Pi [cytosol] + 31-DMT or M-II, 31-O-desmethyl tacrolimus [extracellular]
   Evidence: PMID 12190331 Closed in the default model.

241. exit of 31-O-desmethyl tacrolimus into portal blood
   31-DMT or M-II, 31-O-desmethyl tacrolimus [cytosol] → 31-DMT or M-II, 31-O-desmethyl tacrolimus [extracellular]
   Evidence: PMID 12676880, 8732283, 12676880 Closed in the default model.

242. conversion of pravastatin to 3-alpha-5-beta-dihydroxy pravastatin in entercoytes, EC 1.14.13.-
   H+ + 2 NADPH + 2 O2 + pravastatin → 2 H2O + 2 NADP+ + 3'-alpha,5'beta-dihydroxy-pravastatin / 3'-alpha5'beta6'beta-trihydroxy pravastatin  (endoplasmic reticulum)
   Genes: CYP3A4
   Evidence: PMID 9929499, 1680649, 9804052, 11192473 Closed in the default model.

243. 35DHPVSitr
   3'-alpha,5'beta-dihydroxy-pravastatin / 3'-alpha5'beta6'beta-trihydroxy pravastatin [endoplasmic reticulum] → 3'-alpha,5'beta-dihydroxy-pravastatin / 3'-alpha5'beta6'beta-trihydroxy pravastatin [cytosol] Closed in the default model.

244. 3-alpha-5-beta-dihydroxy pravastatin exit into portal blood
   3'-alpha,5'beta-dihydroxy-pravastatin / 3'-alpha5'beta6'beta-trihydroxy pravastatin [cytosol] → 3'-alpha,5'beta-dihydroxy-pravastatin / 3'-alpha5'beta6'beta-trihydroxy pravastatin [extracellular]
   Evidence: PMID 11192473 Closed in the default model.

245. uptake of 3-alpha-5-beta-dihydroxy pravastatin by hepatocytes
   HCO3- [cytosol] + 3'-alpha,5'beta-dihydroxy-pravastatin / 3'-alpha5'beta6'beta-trihydroxy pravastatin [extracellular] → HCO3- [extracellular] + 3'-alpha,5'beta-dihydroxy-pravastatin / 3'-alpha5'beta6'beta-trihydroxy pravastatin [cytosol]
   Genes: SLCO1B1 or SLCO2B1
   Evidence: PMID 17177112 Closed in the default model.

246. formation of 3,5-dihydrodoil simvastatin, EC 1.14.13.-, 1.14.14.1
   H+ + NADPH + O2 + simvastatin lactone form → NADP+ + 3',5'-dihydrodiol-simvastatin-lactone form  (endoplasmic reticulum)
   Genes: CYP2D6 or CYP3A5 or CYP2C8 or CYP3A4
   Evidence: PMID 9321523 Closed in the default model.

247. 35DSMVitr
   3',5'-dihydrodiol-simvastatin-lactone form [endoplasmic reticulum] → 3',5'-dihydrodiol-simvastatin-lactone form [cytosol] Closed in the default model.

248. efflux of 3,5-dihydrodiol-simvastatin-lactone form into bile
   ATP [cytosol] + H2O [cytosol] + 3',5'-dihydrodiol-simvastatin-lactone form [cytosol] → ADP [cytosol] + H+ [cytosol] + Pi [cytosol] + 3',5'-dihydrodiol-simvastatin-lactone form [extracellular] Closed in the default model.

249. conversion of 3-hydroxy-lovastatin lactone to acid form, EC 3.1.1.2
   H2O + 3''-hydroxy-lovastatin lactone form → H+ + 3''-hydroxy-lovastatin acid form  (cytosol)
   Genes: PON3
   Evidence: PMID 1929403 Closed in the default model.

250. release of 3-hydroxy-lovastatin acid form into bile
   ATP [cytosol] + H2O [cytosol] + 3''-hydroxy-lovastatin acid form [cytosol] → ADP [cytosol] + H+ [cytosol] + Pi [cytosol] + 3''-hydroxy-lovastatin acid form [extracellular]
   Evidence: PMID 1929403 Closed in the default model.

251. oxidation of pravastatin to 3-hydroxy pravastatin in hepatocytes, EC 1.14.13.-, 1.14.13.30
   H+ + NADPH + O2 + pravastatin → H2O + NADP+ + 3'-S-hydroxy-pravastatin  (endoplasmic reticulum)
   Genes: CYP3A4 or CYP4F2 or CYP4F3
   Evidence: PMID 9929499, 1680649, 9804052, 11192473 Closed in the default model.

252. 3HPVSitr
   3'-S-hydroxy-pravastatin [endoplasmic reticulum] → 3'-S-hydroxy-pravastatin [cytosol] Closed in the default model.

253. efflux of 3-S-hydroxy-pravastatin into bile
   ATP [cytosol] + H2O [cytosol] + 3'-S-hydroxy-pravastatin [cytosol] → ADP [cytosol] + H+ [cytosol] + Pi [cytosol] + 3'-S-hydroxy-pravastatin [extracellular]
   Genes: ABCC2 or ABCB11 or ABCG2
   Evidence: PMID 16714062, 17177112 Closed in the default model.

254. 3-hydroxy pravastatin exit into portal blood
   3'-S-hydroxy-pravastatin [cytosol] ⇌ 3'-S-hydroxy-pravastatin [extracellular]
   Evidence: PMID 11192473

255. uptake of 3-hydroxy pravastatin by hepatocytes
   HCO3- [cytosol] + 3'-S-hydroxy-pravastatin [extracellular] → HCO3- [extracellular] + 3'-S-hydroxy-pravastatin [cytosol]
   Genes: SLCO1B1 or SLCO2B1
   Evidence: PMID 17177112 Closed in the default model.

256. 3HPVSCOAhc
   ATP + CoA + 3'-S-hydroxy-pravastatin → AMP + PPi + 3'-S-hydroxy-pravastatin-CoA  (cytosol)

257. conversion of 3-hydroxy simvastatin lactone to acid form, EC 3.1.1.2
   H2O + 3'-hydroxy-simvastatin-lactone form → H+ + 3'-hydroxy-simvastatin-acid form  (cytosol)
   Genes: PON3
   Evidence: PMID 1976071, 9321523 Closed in the default model.

258. efflux of 3-hydroxy-simvastatin-acid form into bile
   ATP [cytosol] + H2O [cytosol] + 3'-hydroxy-simvastatin-acid form [cytosol] → ADP [cytosol] + H+ [cytosol] + Pi [cytosol] + 3'-hydroxy-simvastatin-acid form [extracellular] Closed in the default model.

259. acid catalyzed rearrangement of 6-beta-hydroxy-simvastatin to 3-hydroxy simvastatin, EC 1.14.13.-, 1.14.14.1
   6'-beta-hydroxy simvastatin lactone → 3'-hydroxy-simvastatin-lactone form  (endoplasmic reticulum)
   Genes: CYP2D6 or CYP3A5 or CYP2C8 or CYP3A4
   Evidence: PMID 9321523, 9804052, 1976071, 1971563, 15998357, 9217719, 16388406 Closed in the default model.

260. 3HSMVitr
   3'-hydroxy-simvastatin-lactone form [endoplasmic reticulum] → 3'-hydroxy-simvastatin-lactone form [cytosol] Closed in the default model.

261. isomerization of pravastatin to 3-alpha-iso-pravastatin in hepatocytes
   pravastatin → 3-alpha-iso-pravastatin  (cytosol)
   Evidence: PMID 9929499, 1680649, 11192473, 9804052 Closed in the default model.

262. oxidation of acetaminophen to 3-OH-acetaminophen in hepatocytes, EC 1.14.13.-
   H+ + NADPH + O2 + acetaminophen/paracetamol → H2O + NADP+ + 3-hydroxy-acetaminophen  (endoplasmic reticulum)
   Genes: CYP2E1 or CYP2A6
   Evidence: PMID 11095574 Closed in the default model.

263. excretion of 4-beta-OH-gliclazide into bile
   ATP [cytosol] + H2O [cytosol] + 4-beta-OH-gliclazide [cytosol] → ADP [cytosol] + H+ [cytosol] + Pi [cytosol] + 4-beta-OH-gliclazide [extracellular]
   Evidence: PMID 1794262 Closed in the default model.

264. oxidation of gliclazide to 4-beta-OH-gliclazide in hepatocytes
   H+ + NADPH + O2 + Gliclazide → H2O + NADP+ + 4-beta-OH-gliclazide  (endoplasmic reticulum)
   Evidence: PMID 18204476, 1794262, 17517049, 8825191, 3984386 Closed in the default model.

265. 4BHGLZitr
   4-beta-OH-gliclazide [endoplasmic reticulum] → 4-beta-OH-gliclazide [cytosol] Closed in the default model.

266. excretion of 4-beta-OH-gliclazide into hepatic vein
   4-beta-OH-gliclazide [cytosol] → 4-beta-OH-gliclazide [extracellular]
   Evidence: PMID 8825191 Closed in the default model.

267. oxidation of atorvastatin acid to 4-hydroxy-atorvastatin-acid in hepatocytes, EC 1.14.13.-, 1.14.14.1
   H+ + NADPH + O2 + atorvastatin-acid → H2O + NADP+ + 4-hydroxy-atorvastatin-acid / para-hydroxy-atorvastatin acid  (endoplasmic reticulum)
   Genes: CYP3A5 or CYP2C8 or CYP3A4
   Evidence: PMID 14531725, 9804052, 12036392, 15998357, 16388406, 18720283 Closed in the default model.

268. 4HATVACIDitr
   4-hydroxy-atorvastatin-acid / para-hydroxy-atorvastatin acid [endoplasmic reticulum] → 4-hydroxy-atorvastatin-acid / para-hydroxy-atorvastatin acid [cytosol] Closed in the default model.

269. efflux of 4-hydroxy-atorvastatin-acid into bile
   ATP [cytosol] + H2O [cytosol] + 4-hydroxy-atorvastatin-acid / para-hydroxy-atorvastatin acid [cytosol] → ADP [cytosol] + H+ [cytosol] + Pi [cytosol] + 4-hydroxy-atorvastatin-acid / para-hydroxy-atorvastatin acid [extracellular]
   Genes: ABCC2 or ABCB1
   Evidence: PMID 17470524, 16258024 Closed in the default model.

270. uptake of 4-hydroxy-atorvastatin-acid into hepatocytes
   HCO3- [cytosol] + 4-hydroxy-atorvastatin-acid / para-hydroxy-atorvastatin acid [extracellular] → HCO3- [extracellular] + 4-hydroxy-atorvastatin-acid / para-hydroxy-atorvastatin acid [cytosol]
   Genes: SLCO1B1 or SLCO2B1 Closed in the default model.

271. efflux of 4-hydroxy-atorvastatin-acid into portal blood
   4-hydroxy-atorvastatin-acid / para-hydroxy-atorvastatin acid [cytosol] → 4-hydroxy-atorvastatin-acid / para-hydroxy-atorvastatin acid [extracellular]
   Evidence: PMID 14531725, 9804052, 12036392, 18720283 Closed in the default model.

272. conversion of 4-hydroxy-atorvastatin-lactone to its acid form in hepatocytes
   ATP + 4-hydroxy-atorvastatin-acid / para-hydroxy-atorvastatin acid → AMP + PPi + 4-hydroxy-atorvastatin-lactone / para-hydroxy-atorvastatin lactone  (cytosol)
   Evidence: PMID 11038166, 14531725, 11950779 Closed in the default model.

273. conversion of 4-hydroxy-atorvastatin-lactone to its acid form in hepatocytes, EC 3.1.1.2
   H2O + 4-hydroxy-atorvastatin-lactone / para-hydroxy-atorvastatin lactone → H+ + 4-hydroxy-atorvastatin-acid / para-hydroxy-atorvastatin acid  (cytosol)
   Genes: PON3
   Evidence: PMID 11038166, 14531725, 11950779 Closed in the default model.

274. efflux of 4-hydroxy-atorvastatin-lactone into bile
   ATP [cytosol] + H2O [cytosol] + 4-hydroxy-atorvastatin-lactone / para-hydroxy-atorvastatin lactone [cytosol] → ADP [cytosol] + H+ [cytosol] + Pi [cytosol] + 4-hydroxy-atorvastatin-lactone / para-hydroxy-atorvastatin lactone [extracellular]
   Genes: ABCC2 or ABCB1
   Evidence: PMID 17470524, 16258024 Closed in the default model.

275. uptake of 4-hydroxy-atorvastatin-lactone into hepatocytes
   HCO3- [cytosol] + 4-hydroxy-atorvastatin-lactone / para-hydroxy-atorvastatin lactone [extracellular] → HCO3- [extracellular] + 4-hydroxy-atorvastatin-lactone / para-hydroxy-atorvastatin lactone [cytosol]
   Genes: SLCO1B1 or SLCO2B1 Closed in the default model.

276. efflux of 4-hydroxy-atorvastatin-lactone into portal blood
   4-hydroxy-atorvastatin-lactone / para-hydroxy-atorvastatin lactone [cytosol] → 4-hydroxy-atorvastatin-lactone / para-hydroxy-atorvastatin lactone [extracellular]
   Evidence: PMID 14531725, 9804052, 12036392, 18720283 Closed in the default model.

277. oxidation of atorvastatin lactone to 4-hydroxy-atorvastatin-lactone in hepatocytes, EC 1.14.13.-, 1.14.14.1
   H+ + NADPH + O2 + atorvastatin-lactone → H2O + NADP+ + 4-hydroxy-atorvastatin-lactone / para-hydroxy-atorvastatin lactone  (endoplasmic reticulum)
   Genes: CYP3A5 or CYP3A4
   Evidence: PMID 14531725, 9804052, 12036392, 15998357, 16388406, 18720283 Closed in the default model.

278. 4HATVLACitr
   4-hydroxy-atorvastatin-lactone / para-hydroxy-atorvastatin lactone [endoplasmic reticulum] → 4-hydroxy-atorvastatin-lactone / para-hydroxy-atorvastatin lactone [cytosol] Closed in the default model.

279. efflux of 4-OH-midazolam-glucuronide into hepatic vein
   4-OH-midazolam-glucuronide [cytosol] → 4-OH-midazolam-glucuronide [extracellular]
   Evidence: PMID 18256203, 7199324 Closed in the default model.

Subsystem: Drug metabolism